KBase model GCF_001411495.1: Phenylalanine, tyrosine and tryptophan biosynthesis
Organism: Burkholderia cepacia ATCC 25416
19 reactions and 33 genes.
The model file names no subsystems; reactions are grouped by the subsystem or pathway that their identifiers have in BiGG, VMH, KEGG or MetaCyc, so a group may be only a fragment of its pathway.

1. ATP:shikimate 3-phosphotransferase (rxn01739_c0), EC 2.7.1.71
   ATP + Shikimate ⇌ ADP + H+ + 3-phosphoshikimate  (cytosol)
   Genes: APZ15_RS05555 and APZ15_RS13260

2. Phosphoenolpyruvate:3-phosphoshikimate 5-O-(1-carboxyvinyl)-transferase (rxn02476_c0), EC 2.5.1.19
   Phosphoenolpyruvate + 3-phosphoshikimate ⇌ Phosphate + 5-O--1-Carboxyvinyl-3-phosphoshikimate  (cytosol)
   Genes: APZ15_RS08925 and APZ15_RS13165 and APZ15_RS12425

3. 5-O-(1-Carboxyvinyl)-3-phosphoshikimate phosphate-lyase (chorismate-forming) (rxn01255_c0), EC 4.2.3.5
   5-O--1-Carboxyvinyl-3-phosphoshikimate → Phosphate + Chorismate  (cytosol)
   Genes: APZ15_RS11140

4. Chorismate pyruvate-lyase (amino-accepting) (rxn00727_c0), EC 4.1.3.27
   L-Glutamine + Chorismate → Pyruvate + L-Glutamate + H+ + Anthranilate  (cytosol)
   Genes: APZ15_RS06225 and APZ15_RS06220

5. N-(5-Phospho-D-ribosyl)anthranilate:pyrophosphate phosphoribosyl-transferase (rxn00791_c0), EC 2.4.2.18
   Anthranilate + PRPP → PPi + H+ + N-5-phosphoribosyl-anthranilate  (cytosol)
   Genes: APZ15_RS06215

6. N-(5-Phospho-beta-D-ribosyl)anthranilate ketol-isomerase (rxn02508_c0), EC 5.3.1.24
   N-5-phosphoribosyl-anthranilate ⇌ 1-(2-carboxyphenylamino)-1-deoxyribulose 5-phosphate  (cytosol)
   Genes: APZ15_RS19470

7. 1-(2-Carboxyphenylamino)-1-deoxy-D-ribulose-5-phosphate carboxy-lyase(cyclizing) (rxn02507_c0), EC 4.1.1.48
   H+ + 1-(2-carboxyphenylamino)-1-deoxyribulose 5-phosphate → H2O + CO2 + Indoleglycerol phosphate  (cytosol)
   Genes: APZ15_RS06210

8. (1S,2R)-1-C-(indol-3-yl)glycerol 3-phosphate D-glyceraldehyde-3-phosphate-lyase (rxn01682_c0), EC 4.1.2.8, 4.2.1.20
   Indoleglycerol phosphate ⇌ Glyceraldehyde3-phosphate + indol  (cytosol)
   Genes: APZ15_RS19455 and APZ15_RS19465

9. L-serine hydro-lyase (adding indole; L-tryptophan-forming) (rxn00474_c0), EC 4.2.1.122, 4.2.1.20
   L-Serine + indol → H2O + L-Tryptophan  (cytosol)
   Genes: APZ15_RS19455 and APZ15_RS19465

10. Chorismate pyruvatemutase (rxn01256_c0), EC 5.4.99.5
   Chorismate → Prephenate  (cytosol)
   Genes: APZ15_RS08720

11. Prephenate:NAD+ oxidoreductase(decarboxylating) (rxn01268_c0), EC 1.3.1.12
   NAD + Prephenate → NADH + CO2 + p-hydroxyphenylpyruvate  (cytosol)
   Genes: APZ15_RS08920

12. Prephenate:NADP+ oxidoreductase(decarboxylating) (rxn01269_c0), EC 1.3.1.13
   NADP + Prephenate → NADPH + CO2 + p-hydroxyphenylpyruvate  (cytosol)
   Genes: APZ15_RS08920

13. prephenate hydro-lyase (decarboxylating; phenylpyruvate-forming) (rxn01000_c0), EC 4.2.1.51, 4.2.1.91
   H+ + Prephenate → H2O + CO2 + Phenylpyruvate  (cytosol)
   Genes: (APZ15_RS32805 and APZ15_RS08915) or APZ15_RS04475

14. L-arogenate:2-oxoglutarate aminotransferase (rxn01270_c0), EC 2.6.1.57, 2.6.1.78
   Oxaloacetate + Pretyrosine ⇌ L-Aspartate + Prephenate  (cytosol)
   Genes: APZ15_RS16370

15. chorismate pyruvate-lyase (amino-accepting; anthranilate-forming) (rxn00726_c0), EC 4.1.3.27
   NH3 + Chorismate → H2O + Pyruvate + H+ + Anthranilate  (cytosol)
   Genes: APZ15_RS06225 and APZ15_RS06220

16. Shikimate:NADP+ 3-oxidoreductase (rxn01740_c0), EC 1.1.1.25, 1.1.1.282
   NADP + Shikimate ⇌ NADPH + H+ + 3-Dehydroshikimate  (cytosol)
   Genes: (APZ15_RS06620 and APZ15_RS25125) or APZ15_RS23060

17. Phosphoenolpyruvate:D-erythrose-4-phosphate C-(1-carboxyvinyl)transferase (phosphate hydrolysing, 2-carboxy-2-oxoethyl-forming) (rxn01332_c0), EC 2.5.1.54, 4.1.2.15
   H2O + Phosphoenolpyruvate + D-Erythrose4-phosphate → Phosphate + DAHP  (cytosol)
   Genes: APZ15_RS13275 and APZ15_RS07275 and APZ15_RS32875 and APZ15_RS24390

18. 2-Dehydro-3-deoxy-D-arabino-heptonate 7-phosphate phosphate-lyase (cyclyzing) (rxn02212_c0), EC 4.2.3.4
   DAHP → Phosphate + 5-Dehydroquinate  (cytosol)
   Genes: APZ15_RS05560 or (APZ15_RS37510 and APZ15_RS37515 and APZ15_RS32400)

19. 3-Dehydroquinate hydro-lyase (rxn02213_c0), EC 4.2.1.10
   5-Dehydroquinate → H2O + 3-Dehydroshikimate  (cytosol)
   Genes: APZ15_RS23065 and APZ15_RS25120 and APZ15_RS06590

Genes: APZ15_RS19455, APZ15_RS19465, APZ15_RS05555, APZ15_RS13260, APZ15_RS08920, APZ15_RS05560, APZ15_RS37510, APZ15_RS37515, APZ15_RS32400, APZ15_RS06225, APZ15_RS06220, APZ15_RS08720, APZ15_RS06620, APZ15_RS25125, APZ15_RS23060, APZ15_RS32805, APZ15_RS08915, APZ15_RS04475, APZ15_RS11140, APZ15_RS16370, APZ15_RS19470, APZ15_RS06215, APZ15_RS08925, APZ15_RS13165, APZ15_RS12425, APZ15_RS23065, APZ15_RS25120, APZ15_RS06590, APZ15_RS13275, APZ15_RS07275, APZ15_RS32875, APZ15_RS24390, APZ15_RS06210